One subsystem of AGORA2 Ureaplasma urealyticum serovar 4 str ATCC 27816, a genome-scale metabolic model of Ureaplasma urealyticum serovar 4 str ATCC 27816, version 2.01: 3 reactions and 3 genes.

- Glycerol 3-phosphate + fa6coa,Iso-C16:0 CoA Isohexadecanoyl-CoA <=> 1-hexadecanoyl-sn-glycerol 3-phosphate + CoA in the cytosol. Hexadecanoyl(palmitoyl)-glycerol-3-phosphate O-acyltransferase, encoded by WP_004026031.1 or (UUR4_RS03175 and UUR4_RS00135).
- Glycerol 3-phosphate + Stearoyl-CoA (n-C18:0CoA) => 1-octadecanoyl-sn-glycerol 3-phosphate + CoA in the cytosol. Stearoyl-glycerol-3-phosphate O-acyltransferase, encoded by WP_004026031.1 or (UUR4_RS00135 and UUR4_RS03175).
- Glycerol 3-phosphate + Tetradecanoyl-CoA (n-C14:0CoA) <=> 1-tetradecanoyl-sn-glycerol 3-phosphate + CoA in the cytosol. Tetradecanoyl-CoA(myristoyl)-glycerol-3-phosphate O-acyltransferase, encoded by WP_004026031.1 or (UUR4_RS00135 and UUR4_RS03175).

Subsystem: Cell wall biosynthesis